Taurine and hypotaurine metabolism in Ruthia magnifica subsp. Calyptogena magnifica
Subsystem of Path2Models BMID000000142044, a genome-scale metabolic model of Ruthia magnifica subsp. Calyptogena magnifica. It holds 2 reactions and 4 genes.
The model assigns no subsystems; reactions are grouped by the KEGG pathway of their KEGG reaction, so a group may be only a fragment of its pathway. Arrows are two-way because the pipeline did not curate directions.

- H2O + NAD(+) + L-glutamate <=> H(+) + NADH(2-) + NH4(+) + 2-oxoglutarate in the intracellular. L-glutamate:NAD+ oxidoreductase (deaminating) (EC 1.4.1.2, 1.4.1.3, 1.4.1.4), encoded by Rmag_0425 or Rmag_0871 or Rmag_1018. KEGG R00243.
- H2O + L-alanine zwitterion + NAD(+) <=> H(+) + NADH(2-) + NH4(+) + pyruvate in the intracellular. L-Alanine:NAD+ oxidoreductase (deaminating) (EC 1.4.1.1), encoded by Rmag_0312. KEGG R00396.